Pseudomonas putida KT2440 (brsynth/rptools): seed:Glutathione Redox Metabolism/Glutamate and Cysteine and Glycine to Glutathione
Organism: Pseudomonas putida KT2440
4 reactions and 6 genes.

1. R50B943CA, EC 1.8.1.7
   H(+) + glutathione disulfide + NADPH -> NADP(+) + 2 glutathione  (cytoplasm)
   Genes: Q88GA5_PSEPK

2. RF77F3F23, EC 1.11.1.9
   glutathione disulfide + 2 H2O <-> H2O2 + 2 glutathione  (cytoplasm)
   Genes: Q88LQ5_PSEPK or Q88M88_PSEPK or Q88PS1_PSEPK

3. RD6890A99, EC 6.3.2.2
   ATP + L-cysteine + L-glutamate -> H(+) + L-gamma-glutamyl-L-cysteine + ADP + phosphate  (cytoplasm)
   Genes: GSH1_PSEPK

4. RAFB654F, EC 6.3.2.3
   glycine + ATP + L-gamma-glutamyl-L-cysteine -> H(+) + glutathione + ADP + phosphate  (cytoplasm)
   Genes: GSHB_PSEPK

Genes: Q88GA5_PSEPK, GSHB_PSEPK, GSH1_PSEPK, Q88LQ5_PSEPK, Q88M88_PSEPK, Q88PS1_PSEPK